AGORA2 Staphylococcus aureus M1373: Unassigned
Organism: Staphylococcus aureus M1373
5 reactions and 4 genes.

- ATP + H+ + Propionate => Propinol adenylate + Diphosphate in the cytosol. Propanoate:CoA ligase (AMP-forming) irreversible, encoded by U91_RS15085.
- Propinol adenylate + CoA <=> AMP + H+ + Propanoyl-CoA in the cytosol. Propinol Adenylate:Coa Ligase (AMP-Forming) Ec:6.2.1.17 Ec:6.2.1.1, encoded by U91_RS15085.
- ATP + D-glycerate => 3-Phospho-D-glycerate + ADP + H+ in the cytosol. ATP:(R)-Glycerate 3-Phosphotransferase Ec:2.7.1.31, encoded by U91_RS05165 or U91_RS10115.
- Isocitrate + NADP+ <=> oxalatosuccinate(3-) + H+ + NADPH in the cytosol. Isocitrate:NADP+ Oxidoreductase (Decarboxylating) Ec:1.1.1.42, encoded by U91_RS14895.
- oxalatosuccinate(3-) + H+ => 2-Oxoglutarate + CO2 in the cytosol. Oxalosuccinate:NADP+ Oxidoreductase (Decarboxylating) Ec:1.1.1.42, encoded by U91_RS14895.

Genes: U91_RS14895, U91_RS15085, U91_RS05165, U91_RS10115